One subsystem of Gut microbiome atlas model msp_0896, a genome-scale metabolic model of Candidatus Methanomassiliicoccus intestinalis (metagenomic species pangenome msp_0896): 4 reactions.
The model file names no subsystems; reactions are grouped by the subsystem or pathway that their identifiers have in BiGG, VMH, KEGG or MetaCyc, so a group may be only a fragment of its pathway.

reaction | equation | compartment | EC | gene rule | PMID
L-Aspartate 1-carboxy-lyase | L-Aspartate + H+ => CO2 + beta-Alanine | cytosol | 4.1.1.11, 4.1.1.15 | - | -
L-Lysine:beta-alanine ligase (AMP-forming) | ATP + L-Lysine + beta-Alanine => PPi + AMP + beta-Alanyl-L-lysine | cytosol | 6.3.2.11 | - | -
L-Arginine:beta-alanine ligase (AMP-forming) | ATP + L-Arginine + beta-Alanine => PPi + AMP + beta-Alanyl-L-arginine | cytosol | 6.3.2.11 | - | -
(R)-Pantoate:beta-alanine ligase (AMP-forming) | ATP + beta-Alanine + Pantoate => PPi + AMP + PAN | cytosol | 6.3.2.1 | - | -

Subsystem: beta-Alanine metabolism